Reactions with no subsystem in an organism or community that the file does not name
Subsystem of MegaModel for ASV01464;seqs=6653;samples=108 from 1 members (ModelSEED/MicrobiomeNotebooks), a genome-scale metabolic model of an organism or community that the file does not name. It holds 10 reactions and 14 genes.

1. O-Acetyl-L-homoserine acetate-lyase, EC 2.5.1.49
   Reduced thioredoxin + thiosulfate(2-) + O-Acetyl-L-homoserine <=> Sulfite + Oxidized thioredoxin + Acetate + H+ + L-homocysteine  (cytosol)
   Genes: SFHG_RS01955 or SFHG_RS08205

2. 4-carboxymuconolactone decarboxylase, EC 4.1.1.44
   2-Carboxy-2,5-dihydro-5-oxofuran-2-acetate + H+ => 5-Oxo-4,5-dihydrofuran-2-acetate + CO2  (cytosol)
   Genes: SFHG_RS02710 or SFHG_RS02775 or SFHG_RS02715

3. NG,NG-Dimethyl-L-arginine dimethylamidohydrolase, EC 3.5.3.18
   NG,NG-Dimethyl-L-arginine + H2O <=> Dimethylamine + L-citrulline  (cytosol)
   Genes: SFHG_RS07580

4. 2-oxoglutarate synthase (rev), EC 1.2.7.3
   CO2 + Reduced ferredoxin + Succinyl-CoA <=> 2-Oxoglutarate + CoA + Oxidized ferredoxin + H+  (cytosol)
   Genes: SFHG_RS03930 or SFHG_RS03940 or SFHG_RS03935 or SFHG_RS03925

5. Stearoyl-glycerol-3-phosphate O-acyltransferase
   Glycerol 3-phosphate + Stearoyl-CoA (n-C18:0CoA) => 1-octadecanoyl-sn-glycerol 3-phosphate + CoA  (cytosol)
   Genes: SFHG_RS07920 and SFHG_RS05040

6. thymidine kinase GTPThymidine, EC 2.7.1.21
   GTP + Thymidine => dTMP + GDP + H+  (cytosol)

7. Propanoate:CoA ligase (AMP-forming) irreversible
   ATP + H+ + Propionate => Propinol adenylate + Diphosphate  (cytosol)
   Genes: SFHG_RS03915

8. Propinol Adenylate:Coa Ligase (AMP-Forming) Ec:6.2.1.17 Ec:6.2.1.1
   Propinol adenylate + CoA <=> AMP + H+ + Propanoyl-CoA  (cytosol)
   Genes: SFHG_RS03915

9. Formamidopyrimidine Nucleoside Triphosphate 7, 8-8, 9-Dihydrolase, EC 3.5.4.16
   Formamidopyrimidine nucleoside triphosphate + H2O => 2,5-Diaminopyrimidine nucleoside triphosphate + Formate + H+  (cytosol)
   Genes: SFHG_RS00935

10. bio1
   0.0079397 10-Formyltetrahydrofolate + 0.0079397 2-Demethylmenaquinone 8 + 0.0079397 5-Methyltetrahydrofolate + 0.0079397 acyl carrier protein + 0.0018061 Peptidoglycan polymer (n subunits) + 0.0079397 Adenosylcobalamin + 0.0018061 Anteisoheptadecanoyllipoteichoic acid (n=24), linked, unsubstituted + 0.0018061 Anteisoheptadecanoyllipoteichoic acid (n=24), linked, N-acetyl-D-glucosamine + 0.0018061 Anteisoheptadecanoyllipoteichoic acid (n=24), linked, D-alanine substituted + 0.0018061 Anteisoheptadecanoyllipoteichoic acid (n=24), linked, glucose substituted + 0.26756 L-alanine + 0.0079397 S-Adenosyl-L-methionine + 0.1934 L-arginine + 0.14833 L-asparagine + 0.14833 L-aspartate + 41.2914 ATP + 0.0079397 calcium(2+) + 0.0079397 Chloride + 0.0085871 cardiolipin (tetraoctadecanoyl, n-C18:0) + 0.0085871 cardiolipin (14-methyl-hexadecanoyl, anteiso-C17) + 0.0085871 cardiolipin (15-methyl-hexadecanoyl, iso-C17) + 0.0079397 CoA + 0.0079397 Co2+ + 0.026124 CTP + 0.0079397 Cu2+ + 0.056954 L-cysteine + 0.010023 dATP + 0.016847 dCTP + 0.016847 dGTP + DNA replication + 0.010023 dTTP + 0.0079397 FAD + 0.0079397 Fe2+ + 0.0079397 Fe3+ + 0.261 L-glutamine + 0.261 L-glutamate + 0.40933 Glycine + 0.0018061 glycerol teichoic acid (n=45), linked, unsubstituted + 0.0018061 glycerol teichoic acid (n=45), linked, D-ala substituted + 0.0018061 glycerol teichoic acid (n=45), linked, glucose substituted + 0.0079397 Reduced glutathione + 0.042403 GTP + 41.257 H+ + 0.081948 L-histidine + 0.0018061 Isoheptadecanoyllipoteichoic acid (n=24), linked, unsubstituted + 0.0018061 Isoheptadecanoyllipoteichoic acid (n=24), linked, N-acetyl-D-glucosamine + 0.0018061 Isoheptadecanoyllipoteichoic acid (n=24), linked, D-alanine substituted + 0.0018061 Isoheptadecanoyllipoteichoic acid (n=24), linked, glucose substituted + 0.27043 L-isoleucine + 0.0079397 potassium + 0.34746 L-leucine + 0.3237 L-lysine + 0.1135 L-methionine + 0.0079397 magnesium + 0.0079397 Mn2+ + 0.0079397 Menaquinone 8 + 0.0079397 NAD+ + 0.0079397 NADP+ + 0.0085871 phosphatidylethanolamine (dioctadecanoyl, n-C18:0) + 0.0085871 Phosphatidylethanolamine (14-methyl-hexadecanoyl, anteiso-C17) + 0.0085871 Phosphatidylethanolamine (15-methyl-hexadecanoyl, iso-C17) + 0.0085871 Phosphatidylglycerol (dioctadecanoyl, n-C18:0) + 0.0085871 Phosphatidylglycerol (14-methyl-hexadecanoyl, anteiso-C17) + 0.0085871 Phosphatidylglycerol (15-methyl-hexadecanoyl, iso-C17) + 0.17619 L-phenylalanine + 0.0079397 Protoheme + 0.16103 L-proline + Protein biosynthesis + 0.0079397 Putrescine + 0.0079397 Pyridoxal 5-phosphate + 0.0079397 Ubiquinone-8 + 0.0079397 Riboflavin + RNA transcription + 0.21675 L-serine + 0.0079397 Siroheme + 0.0079397 sulfate + 0.0079397 Spermidine + 0.0018061 Stearoyllipoteichoic acid (n=24), linked, unsubstituted + 0.0018061 Stearoyllipoteichoic acid (n=24), linked, N-acetyl-D-glucosamine + 0.0018061 Stearoyllipoteichoic acid (n=24), linked, D-alanine substituted + 0.0018061 Stearoyllipoteichoic acid (n=24), linked, glucose substituted + 0.0018061 minor teichoic acid (acetylgalactosamine glucose phosphate, n=30) + 0.0079397 5,6,7,8-Tetrahydrofolate + 0.0079397 Thiamine diphosphate + 0.18684 L-threonine + 0.054496 L-tryptophan + 0.11104 L-tyrosine + 0.0018061 Undecaprenyl diphosphate + 0.028225 UTP + 0.30772 L-valine + 0.0079397 Zinc => 0.0072242 Peptidoglycan polymer (n-1 subunits) + 41.257 ADP + 0.0079397 apoprotein + Produced biomass + 0.0079397 Cobinamide + 0.0079397 5,6-Dimethylbenzimidazole + 45.354 H2O + 41.2491 phosphate + 0.18489 Diphosphate  (cytosol)

Genes: SFHG_RS01955, SFHG_RS08205, SFHG_RS02710, SFHG_RS02775, SFHG_RS02715, SFHG_RS07580, SFHG_RS03930, SFHG_RS03940, SFHG_RS03935, SFHG_RS03925, SFHG_RS07920, SFHG_RS05040, SFHG_RS03915, SFHG_RS00935